pyrimidine deoxyribonucleotide phosphorylation in an organism or community that the file does not name
Subsystem of bin_169 (David-Lee86/min-com-choc), a genome-scale metabolic model of an organism or community that the file does not name. It holds 4 reactions and 3 genes.

reaction | equation | compartment | EC | gene rule | PMID
ATP:dTMP phosphotransferase | ATP + dTMP => ADP + dTDP | cytosol | - | bin_169_contig59_18499_18969_+ | -
ATP:nucleoside-diphosphate phosphatransferase | ATP + dTDP => ADP + dTTP | cytosol | - | bin_169_contig57_128863_129294_+ | -
ATP:CMP phosphotransferase | ATP + dCMP => ADP + dCDP | cytosol | - | bin_169_contig72_25426_26106_+ | -
ATP:nucleoside-diphosphate phosphatransferase | ATP + dCDP => ADP + dCTP | cytosol | - | bin_169_contig57_128863_129294_+ | -